chitin degradation to ethanol in an organism or community that the file does not name
Subsystem of C_beijerinckii_13821 (DriesClose/Validation-PaRMMoSaHN), a genome-scale metabolic model of an organism or community that the file does not name. It holds 5 reactions and 3 genes.

1. (S)-malate:NAD+ oxidoreductase (decarboxylating) (rxn00159_c0), EC 1.1.1.38
   NAD + L-Malate → CO2 + Pyruvate + NADH  (cytosol)
   Genes: EGBHEG_11270 or EGBHEG_11775
   KEGG R00214; MetaNetX MNXR101446

2. oxaloacetate carboxy-lyase (pyruvate-forming) (rxn00162_c0), EC 1.1.1.40
   H+ + Oxaloacetate → CO2 + Pyruvate  (cytosol)
   Genes: EGBHEG_06090 or EGBHEG_11270 or EGBHEG_11775
   KEGG R00217; MetaNetX MNXR102097

3. Acetate:CoA ligase (AMP-forming) (rxn00175_c0), EC 6.2.1.1
   ATP + CoA + Acetate → PPi + H+ + AMP + Acetyl-CoA  (cytosol)
   KEGG R00235; MetaNetX MNXR95413

4. ATP:acetate adenylyltransferase (rxn00226_c0), EC 6.2.1.1
   ATP + Acetate → PPi + Acetyl adenylate  (cytosol)
   KEGG R00316; MetaNetX MNXR105307

5. acetyl adenylate:CoA acetyltransferase (rxn00176_c0), EC 6.2.1.1
   CoA + Acetyl adenylate → H+ + AMP + Acetyl-CoA  (cytosol)
   KEGG R00236; MetaNetX MNXR105304

Genes: EGBHEG_11270, EGBHEG_11775, EGBHEG_06090